Phosphatidylcholine Biosynthesis PC(20:5(5Z,8Z,11Z,14Z,17Z)/22:4(7Z,10Z,13Z,16Z)) (SMP0080814, PW081830)

Organism: Bos taurus
Category: Metabolite Pathway / Metabolic
Propagated by homology from SMP0014789

Description:
Phosphatidylcholines (PC) are a class of phospholipids that incorporate a phosphocholine headgroup into a diacylglycerol backbone. They are the most abundant phospholipid in eukaryotic cell membranes and has both structural and signalling roles. In eukaryotes, there exist two phosphatidylcholine biosynthesis pathways: the Kennedy pathway and the methylation pathway. The Kennedy pathway begins with the direct phosphorylation of free choline into phosphocholine followed by conversion into CDP-choline and subsequently phosphatidylcholine. It is the major synthesis route in animals. The methylation pathway involves the 3 successive methylations of phosphatidylethanolamine to form phosphatidylcholine. The first reaction of the Kennedy pathway involves the cytosol-localized enzyme choline/ethanolamine kinase catalyzing the conversion of choline into phosphocholine. Second, choline-phosphate cytidylyltransferase, localized to the endoplasmic reticulum membrane, catalyzes the conversion of phosphocholine to CDP-choline. Last, choline/ethanolaminephosphotransferase catalyzes phosphatidylcholine biosynthesis from CDP-choline. It requires either magnesium or manganese ions as cofactors. A parallel Kennedy pathway forms phosphatidylethanolamine from ethanolamine - the only difference being a different enzyme, ethanolamine-phosphate cytidylyltransferase, catalyzing the second step. Phosphatidylethanolamine is also synthesized from phosphatidylserine in the mitochondrial membrane by phosphatidylserine decarboxylase. Phosphatidylethanolamine funnels into the methylation pathway in which phosphatidylethanolamine N-methyltransferase (PEMT) then catalyzes three sequential N-methylation steps to convert phosphatidylethanolamine to phosphatidylcholine. PEMT uses S-adenosyl-L-methionine as a methyl donor.

Proteins:
Phosphatidylethanolamine N-methyltransferase (PEMT, Q7YRH6); Phosphatidylserine decarboxylase proenzyme, mitochondrial (PISD, Q58DH2); Ethanolamine-phosphate cytidylyltransferase (PCYT2, Q5EA75); Choline kinase alpha (CHKA, F1MI39); Ethanolaminephosphotransferase 1 (SELENOI, Q17QM4)

Metabolites:
Adenosine diphosphate; Adenosine triphosphate; CDP-Choline; CDP-Ethanolamine; Carbon dioxide; Choline; Cytidine monophosphate; Cytidine triphosphate; DG(20:5(5Z,8Z,11Z,14Z,17Z)/22:4(7Z,10Z,13Z,16Z)/0:0); Ethanolamine; Hydrogen Ion; O-Phosphoethanolamine; PC(20:5(5Z,8Z,11Z,14Z,17Z)/22:4(7Z,10Z,13Z,16Z)); PE(20:5(5Z,8Z,11Z,14Z,17Z)/22:4(7Z,10Z,13Z,16Z)); PE-NMe(20:5(5Z,8Z,11Z,14Z,17Z)/22:4(7Z,10Z,13Z,16Z)); PE-NMe2(20:5(5Z,8Z,11Z,14Z,17Z)/22:4(7Z,10Z,13Z,16Z)); PS(20:5(5Z,8Z,11Z,14Z,17Z)/22:4(7Z,10Z,13Z,16Z)); Phosphorylcholine; Pyrophosphate; S-Adenosylhomocysteine; S-Adenosylmethionine

Reactions:
1. PS(20:5(5Z,8Z,11Z,14Z,17Z)/22:4(7Z,10Z,13Z,16Z)) => PE(20:5(5Z,8Z,11Z,14Z,17Z)/22:4(7Z,10Z,13Z,16Z)) + Carbon dioxide; catalysed by Phosphatidylserine decarboxylase proenzyme, mitochondrial (PISD)
2. Transport: PE(20:5(5Z,8Z,11Z,14Z,17Z)/22:4(7Z,10Z,13Z,16Z)) [Endoplasmic Reticulum Membrane] => PE(20:5(5Z,8Z,11Z,14Z,17Z)/22:4(7Z,10Z,13Z,16Z)) [Mitochondrial membrane]
3. Transport: PE(20:5(5Z,8Z,11Z,14Z,17Z)/22:4(7Z,10Z,13Z,16Z)) [Mitochondrial Inner Membrane] => PE(20:5(5Z,8Z,11Z,14Z,17Z)/22:4(7Z,10Z,13Z,16Z)) [Mitochondrial membrane]
4. PE(20:5(5Z,8Z,11Z,14Z,17Z)/22:4(7Z,10Z,13Z,16Z)) + S-Adenosylmethionine => S-Adenosylhomocysteine + PE-NMe(20:5(5Z,8Z,11Z,14Z,17Z)/22:4(7Z,10Z,13Z,16Z)); catalysed by Phosphatidylethanolamine N-methyltransferase (PEMT)
5. PE-NMe(20:5(5Z,8Z,11Z,14Z,17Z)/22:4(7Z,10Z,13Z,16Z)) + S-Adenosylmethionine => S-Adenosylhomocysteine + PE-NMe2(20:5(5Z,8Z,11Z,14Z,17Z)/22:4(7Z,10Z,13Z,16Z)); catalysed by Phosphatidylethanolamine N-methyltransferase (PEMT); EC 2.1.1.71
6. PE-NMe2(20:5(5Z,8Z,11Z,14Z,17Z)/22:4(7Z,10Z,13Z,16Z)) + S-Adenosylmethionine => S-Adenosylhomocysteine + PC(20:5(5Z,8Z,11Z,14Z,17Z)/22:4(7Z,10Z,13Z,16Z)); catalysed by Phosphatidylethanolamine N-methyltransferase (PEMT); EC 2.1.1.71
7. Transport: PC(20:5(5Z,8Z,11Z,14Z,17Z)/22:4(7Z,10Z,13Z,16Z)) [Endoplasmic Reticulum Membrane] => PC(20:5(5Z,8Z,11Z,14Z,17Z)/22:4(7Z,10Z,13Z,16Z)) [Mitochondrial membrane]
8. Ethanolamine + Adenosine triphosphate => Adenosine diphosphate + Hydrogen Ion + O-Phosphoethanolamine; catalysed by Choline kinase alpha (CHKA); EC 2.7.1.82
9. Cytidine triphosphate + O-Phosphoethanolamine => CDP-Ethanolamine + Pyrophosphate; catalysed by Ethanolamine-phosphate cytidylyltransferase (PCYT2); EC 2.7.7.14
10. CDP-Ethanolamine + DG(20:5(5Z,8Z,11Z,14Z,17Z)/22:4(7Z,10Z,13Z,16Z)/0:0) => Cytidine monophosphate + PE(20:5(5Z,8Z,11Z,14Z,17Z)/22:4(7Z,10Z,13Z,16Z)); catalysed by Ethanolaminephosphotransferase 1 (SELENOI)
11. Choline + Adenosine triphosphate => Adenosine diphosphate + Phosphorylcholine; catalysed by Choline kinase alpha (CHKA)
12. Cytidine triphosphate + Phosphorylcholine => CDP-Choline + Pyrophosphate; catalysed by Ethanolamine-phosphate cytidylyltransferase (PCYT2); EC 2.7.7.15
13. CDP-Choline + DG(20:5(5Z,8Z,11Z,14Z,17Z)/22:4(7Z,10Z,13Z,16Z)/0:0) => Cytidine monophosphate + Hydrogen Ion + PC(20:5(5Z,8Z,11Z,14Z,17Z)/22:4(7Z,10Z,13Z,16Z)); catalysed by Ethanolaminephosphotransferase 1 (SELENOI)

References:
PMID 16305752, PMID 19393038, PMID 6859873